Polyprenyl Metabolism in an organism or community that the file does not name
Subsystem of SRR9274862.asm1 (Gibbons-Lab/2021_microbiome_course_data), a genome-scale metabolic model of an organism or community that the file does not name. It holds 8 reactions and 3 genes.
The model file names no subsystems; reactions are grouped by the subsystem or pathway that their identifiers have in BiGG, VMH, KEGG or MetaCyc, so a group may be only a fragment of its pathway.

1. HMEDS
   2-C-methyl-D-erythritol 2,4-cyclodiphosphate + 2 Reduced ferredoxin => 2 Oxidized ferredoxin + H2O + Hmbpp c  (cytosol)
   Genes: k141_30_55

2. HMEDR
   2 H+ + Hmbpp c + NADH => H2O + Isopentenyl diphosphate + NAD+  (cytosol)
   Genes: k141_43_37

3. DCPDPS
   Farnesyl diphosphate + 7 Isopentenyl diphosphate => (E,E,E,E,E,E,E,Z,Z) Decaprenyl diphosphate + 7 Diphosphate  (cytosol)
   MetaNetX MNXR97190

4. UDPDPS2
   (E,E,E,E,E,E,E,Z,Z) Decaprenyl diphosphate + Isopentenyl diphosphate + H+ => Diphosphate + Undecaprenyl diphosphate  (cytosol)
   Genes: k141_30_58
   MetaNetX MNXR105053

5. Decaprenyl synthase (DPPS), EC 2.5.1.91
   Farnesyl diphosphate + 7 Isopentenyl diphosphate => All trans Decaprenyl diphosphate + 7 Diphosphate  (cytosol)
   Genes: k141_30_58
   Rhea 27802, 27803; KEGG R09249; MetaNetX MNXR97778

6. Undecaprenyl-diphosphate synthase (UDPDPS)
   All trans Decaprenyl diphosphate + Isopentenyl diphosphate + H+ => Diphosphate + Undecaprenyl diphosphate  (cytosol)
   Genes: k141_30_58
   MetaNetX MNXR105052

7. IPDPUDCT
   Geranylgeranyl diphosphate + 7 Isopentenyl diphosphate + H+ => 7 Diphosphate + Undecaprenyl diphosphate  (cytosol)
   Genes: k141_30_58

8. 2C-methyl-D-erythritol 2,4 cyclodiphosphate dehydratase (MECDPDH)
   2-C-methyl-D-erythritol 2,4-cyclodiphosphate + H+ => 1-hydroxy-2-methyl-2-(E)-butenyl 4-diphosphate + H2O  (cytosol)
   Genes: k141_30_55
   MetaNetX MNXR101447

Genes: k141_30_58, k141_43_37, k141_30_55